One subsystem of Synechocystis sp. PCC 6803 (matthiaskoenig/cy3sbml), a genome-scale metabolic model of Synechocystis sp. PCC 6803: 6 reactions and 7 genes.

- Fumarate + H2O <=> L-Malate in the cytosol. Fumarase (EC 4.2.1.2), encoded by fumC.
- L-Malate + NAD+ <=> H+ + NADH + Oxaloacetate in the cytosol. Malate dehydrogenase (EC 1.1.1.299, 1.1.1.37), encoded by citH.
- Acetyl-CoA + H2O + Oxaloacetate => Citrate + CoA + H+ in the cytosol. Citrate synthase (EC 2.3.3.1, 2.3.3.16, 2.3.3.3), encoded by gltA.
- Citrate <=> Isocitrate in the cytosol. Aconitate hydratase (EC 4.2.1.3), encoded by slr0665.
- Isocitrate + NADP+ => 2-Oxoglutarate + CO2 + NADPH in the cytosol. Isocitrate dehydrogenase (NADP) (EC 1.1.1.42), encoded by icd.
- ATP + CoA + Succinate <=> ADP + Phosphate + Succinyl-CoA in the cytosol. Succinyl-CoA synthetase (ADP-forming) (EC 6.2.1.5), encoded by sucC and sucD.

Subsystem: Citrate cycle (TCA cycle)